iSB619-kegg (desmondlun/MOST): Reactions with no subsystem (part 1 of 2)
Organism: Staphylococcus aureus subsp. aureus N315
236 reactions and 263 genes.

- Decanoyl-CoA (n-C10:0CoA) + NAD+ ⇌ trans-Dec-2-enoyl-CoA + H+ + NADH in the cytosol. acyl-CoA dehydrogenase (decanoyl-CoA) (EC 1.3.99.3), encoded by SA2080.
- Dodecanoyl-CoA (n-C12:0CoA) + NAD+ ⇌ trans-Dodec-2-enoyl-CoA + H+ + NADH in the cytosol. acyl-CoA dehydrogenase (dodecanoyl-CoA) (EC 1.3.99.3), encoded by SA2080.
- (S)-3-Hydroxydodecanoyl-CoA ⇌ trans-Dodec-2-enoyl-CoA + H2O in the cytosol. _3-hydroxyacyl-CoA dehydratase (3-hydroxydodecanoyl-CoA) (EC 4.2.1.17), encoded by SA0224.
- NAD+ + Palmitoyl-CoA (n-C16:0CoA) → H+ + trans-Hexadec-2-enoyl-CoA + NADH in the cytosol. acyl-CoA dehydrogenase (hexadecanoyl-CoA) (EC 1.3.99.3), encoded by SA2080.
- apoprotein + CoA → acyl carrier protein + H+ + Adenosine 3',5'-bisphosphate in the cytosol. acyl-carrier protein synthase (EC 2.7.8.7), encoded by SA1875.
- 4-amino-4-deoxychorismate → 4-Aminobenzoate + H+ + Pyruvate in the cytosol. _4-aminobenzoate synthase (EC 4.1.3.38), encoded by SA0670.
- 4-Aminobenzoate + 6-hydroxymethyl-dihydropterin pyrophosphate → Dihydropteroate + Diphosphate in the cytosol. dihydropteroate synthase (EC 2.5.1.15), encoded by SA0472.
- ATP + Dihydropteroate + L-Glutamate → ADP + 7,8-Dihydrofolate + H+ + Phosphate in the cytosol. dihydrofolate synthase (EC 6.3.2.12), encoded by SA1487.
- 7,8-Dihydrofolate + H+ + NADPH ⇌ NADP+ + 5,6,7,8-Tetrahydrofolate in the cytosol. dihydrofolate reductase (EC 1.5.1.3), encoded by SA1259.
- 10-Formyltetrahydrofolate + 5-Amino-1-(5-Phospho-D-ribosyl)imidazole-4-carboxamide ⇌ 5-Formamido-1-(5-phospho-D-ribosyl)imidazole-4-carboxamide + 5,6,7,8-Tetrahydrofolate in the cytosol. phosphoribosylaminoimidazolecarboxamide formyltransferase (EC 2.1.2.3), encoded by SA0925.
- ATP + Formate + 5,6,7,8-Tetrahydrofolate ⇌ 10-Formyltetrahydrofolate + ADP + Phosphate in the cytosol. formate-tetrahydrofolate ligase (EC 6.3.4.3), encoded by SA0915.
- 10-Formyltetrahydrofolate + N1-(5-Phospho-D-ribosyl)glycinamide ⇌ N2-Formyl-N1-(5-phospho-D-ribosyl)glycinamide + H+ + 5,6,7,8-Tetrahydrofolate in the cytosol. phosphoribosylglycinamide formyltransferase (EC 2.1.2.2), encoded by SA0924.
- ATP + N2-Formyl-N1-(5-phospho-D-ribosyl)glycinamide + L-Glutamine + H2O → ADP + 2-(Formamido)-N1-(5-phospho-D-ribosyl)acetamidine + L-Glutamate + H+ + Phosphate in the cytosol. phosphoribosylformylglycinamidine synthase (EC 6.3.5.3), encoded by (SA0921) and (SA0920) and (SA0919).
- ATP + 2-(Formamido)-N1-(5-phospho-D-ribosyl)acetamidine → ADP + 5-amino-1-(5-phospho-D-ribosyl)imidazole + 2 H+ + Phosphate in the cytosol. phosphoribosylaminoimidazole synthase (EC 6.3.3.1), encoded by SA0923.
- 2-Oxoglutarate + L-Aspartate ⇌ L-Glutamate + Oxaloacetate in the cytosol. aspartate transaminase (EC 2.6.1.1), encoded by SA1749.
- D-Glutamate ⇌ L-Glutamate in the cytosol. glutamate racemase (EC 5.1.1.3), encoded by SA0997.
- ATP + L-Glutamate + tRNA (Glu) → AMP + L-Glutamyl-tRNA(Glu) + Diphosphate in the cytosol. Glutamyl-tRNA synthetase (EC 6.1.1.17), encoded by SA0486.
- L-Glutamyl-tRNA(Glu) + H+ + NADPH → L-Glutamate 1-semialdehyde + NADP+ + tRNA (Glu) in the cytosol. glutamyl-tRNA reductase (EC 1.2.1.70), encoded by SA1496.
- L-Glutamate + 3-(Imidazol-4-yl)-2-oxopropyl phosphate → 2-Oxoglutarate + L-Histidinol phosphate in the cytosol. histidinol-phosphate transaminase (EC 2.6.1.9), encoded by SA0679 or SA2469.
- 4-Aminobutanoate + 2-Oxoglutarate → L-Glutamate + Succinic semialdehyde in the cytosol. _4-aminobutyrate transaminase (EC 2.6.1.19), encoded by SA2397.
- 2-Oxoglutarate + L-Isoleucine ⇌ (S)-3-Methyl-2-oxopentanoate + L-Glutamate in the cytosol. isoleucine transaminase (EC 2.6.1.42), encoded by SA0512.
- (S)-3-Methyl-2-oxopentanoate + H+ + Lipoamide ⇌ S-(2-Methylbutanoyl)-dihydrolipoamide + CO2 in the cytosol. _3-Methyl-2-oxopentanoate:lipoamide oxidoreductase(decarboxylating and acceptor-2-methylpropanoylating) (EC 1.2.4.4), encoded by (SA1348) and (SA1347).
- (S)-3-Methyl-2-oxopentanoate + CoA + NAD+ → 2-Methylbutanoyl-CoA + CO2 + NADH in the cytosol. _2-oxoisovalerate dehydrogenase (acylating; 3-methyl-2-oxopentanoate) (EC 1.2.1.25), encoded by (SA1348) and (SA1346) and (SA1347).
- 2-Methylbutanoyl-CoA + 20 H+ + 7 Malonyl-CoA + 14 NADPH → 7 CO2 + 8 CoA + Fatty Acid (Anteiso-C19:0) + 6 H2O + 14 NADP+ in the cytosol. b-ketoacyl synthetase (Anteiso-C19:0) (EC 2.3.1.41), encoded by SA0842 and SA0843.
- 2-Oxoglutarate + L-Leucine ⇌ 4-Methyl-2-oxopentanoate + L-Glutamate in the cytosol. leucine transaminase (EC 2.6.1.6), encoded by SA0512.
- 4-Methyl-2-oxopentanoate + H+ + Lipoamide ⇌ S-(3-Methylbutanoyl)-dihydrolipoamide + CO2 in the cytosol. _4-Methyl-2-oxopentanoate:lipoamide oxidoreductase(decarboxylating and acceptor-2-methylpropanoylating) (EC 1.2.4.4), encoded by (SA1348) and (SA1347).
- 4-Methyl-2-oxopentanoate + CoA + NAD+ ⇌ CO2 + Isovaleryl-CoA + NADH in the cytosol. _2-oxoisovalerate dehydrogenase (acylating; 4-methyl-2-oxopentaoate) (EC 1.2.1.25), encoded by (SA1348) and (SA1346) and (SA1347).
- N2-Acetyl-L-ornithine + L-Glutamate ⇌ N-Acetyl-L-glutamate + Ornithine in the cytosol. ornithine transacetylase (EC 2.3.1.35), encoded by SA0177.
- L-Arginine [extraorganism] + Ornithine [cytosol] ⇌ L-Arginine [cytosol] + Ornithine [extraorganism]. arginine/ornithine antiporter, encoded by SA2426.
- L-Arginine + H2O ⇌ L-Citrulline + Ammonium in the cytosol. arginine deiminase (EC 3.5.3.6), encoded by SA2428.
- L-Aspartate + ATP + L-Citrulline → AMP + N(omega)-(L-Arginino)succinate + H+ + Diphosphate in the cytosol. argininosuccinate synthase, reversible (EC 6.3.4.5), encoded by SA0822.
- N(omega)-(L-Arginino)succinate ⇌ L-Arginine + Fumarate in the cytosol. argininosuccinate lyase (EC 4.3.2.1), encoded by SA0821.
- L-Arginine + H2O → Ornithine + Urea in the cytosol. arginase (EC 3.5.3.1), encoded by SA1968.
- Carbamoyl phosphate + Ornithine ⇌ L-Citrulline + H+ + Phosphate in the cytosol. ornithine carbamoyltransferase (EC 2.1.3.3), encoded by (SA2427) or (SA1012).
- Ornithine → Ammonium + L-Proline in the cytosol. ornithine cyclodeaminase (EC 4.3.1.12), encoded by SA0113.
- 0.42 1,2-Diacylglycerol (E.coli) + 1.27 LL-2,6-Diaminoheptanedioate + 0.6 Diglucosyl Diglyceride (SA) + 0.01 SA Free Fatty Acids + 0.38 N-Acetyl-D-glucosamine + 1.22 N-Acetyl-D-glucosamine 1-phosphate + 6.6 L-Alanine + 3.11 AMP + 3.88 L-Arginine + 4.48 L-Asparagine + 4.48 L-Aspartate + 20 ATP + 2.51 Cardiolipin (Ecoli) + 2.2 CMP + 0.79 L-Cysteine + 0.76 dAMP + 0.53 dCMP + 0.6 dGMP + 0.73 dTMP + 0.23 D-Glucosamine 1-phosphate + 0.38 D-Glucose + 5.3 Glucosyl Phosphoglycerol (SA) + 8.72 L-Glutamine + 9.68 L-Glutamate + 3.51 Glycine + 4.01 GMP + 20 H2O + 1.45 L-Histidine + 4.06 L-Isoleucine + 5.21 L-Leucine + 5.45 L-Lysine + 1.94 L-Methionine + 0.01 Phosphatidylananine_SA + 0.89 Phosphatidylethanolamine (ecoli) + 2.31 Phosphatidylglycerol (Ecoli) + 0.01 Phosphatidylglycine_SA + 3.33 L-Phenylalanine + 0.01 Phosphatidylleucine_SA + 0.15 Phosphatidyllysine_SA + 2.12 L-Proline + 2.6 L-Serine + 2.86 minor teichoic acid (acetylgalactosamine glucose phosphate, n=30) + 2.54 L-Threonine + 1.27 L-Tryptophan + 2.3 L-Tyrosine + 1.78 UDP-N-acetylmuramate + 2.39 UMP + 4.12 L-Valine → 20 ADP + 20 H+ + 20 Phosphate in the cytosol. SA biomass 2 without ions, no gene assigned. Closed in the default model.
- 0.42 1,2-Diacylglycerol (E.coli) + 1.27 LL-2,6-Diaminoheptanedioate + 0.01 SA Free Fatty Acids + 0.38 N-Acetyl-D-glucosamine + 1.22 N-Acetyl-D-glucosamine 1-phosphate + 6.6 L-Alanine + 3.11 AMP + 3.88 L-Arginine + 4.48 L-Asparagine + 4.48 L-Aspartate + 20 ATP + 2.51 Cardiolipin (Ecoli) + 2.2 CMP + 0.79 L-Cysteine + 0.76 dAMP + 0.53 dCMP + 0.6 dGMP + 0.73 dTMP + 0.23 D-Glucosamine 1-phosphate + 0.38 D-Glucose + 5.3 Glucosyl Phosphoglycerol (SA) + 8.72 L-Glutamine + 9.68 L-Glutamate + 3.51 Glycine + 4.01 GMP + 20 H2O + 1.45 L-Histidine + 4.06 L-Isoleucine + 5.21 L-Leucine + 5.45 L-Lysine + 1.94 L-Methionine + 0.01 Phosphatidylananine_SA + 0.89 Phosphatidylethanolamine (ecoli) + 2.31 Phosphatidylglycerol (Ecoli) + 0.01 Phosphatidylglycine_SA + 3.33 L-Phenylalanine + 0.01 Phosphatidylleucine_SA + 0.15 Phosphatidyllysine_SA + 2.12 L-Proline + 2.6 L-Serine + 2.86 minor teichoic acid (acetylgalactosamine glucose phosphate, n=30) + 2.54 L-Threonine + 1.27 L-Tryptophan + 2.3 L-Tyrosine + 1.78 UDP-N-acetylmuramate + 2.39 UMP + 4.12 L-Valine → 20 ADP + 20 H+ + 20 Phosphate in the cytosol. SA biomass 2 without ions or DGDG, no gene assigned. Closed in the default model.
- 0.42 1,2-Diacylglycerol (E.coli) + 1.27 LL-2,6-Diaminoheptanedioate + 0.01 SA Free Fatty Acids + 0.38 N-Acetyl-D-glucosamine + 1.22 N-Acetyl-D-glucosamine 1-phosphate + 6.6 L-Alanine + 3.11 AMP + 3.88 L-Arginine + 4.48 L-Asparagine + 4.48 L-Aspartate + 20 ATP + 2.51 Cardiolipin (Ecoli) + 2.2 CMP + 0.79 L-Cysteine + 0.76 dAMP + 0.53 dCMP + 0.012068 Diglucosyl-diacylglycerol (SA) + 0.6 dGMP + 0.73 dTMP + 0.23 D-Glucosamine 1-phosphate + 0.38 D-Glucose + 5.3 Glucosyl Phosphoglycerol (SA) + 8.72 L-Glutamine + 9.68 L-Glutamate + 3.51 Glycine + 4.01 GMP + 20 H2O + 1.45 L-Histidine + 4.06 L-Isoleucine + 5.21 L-Leucine + 5.45 L-Lysine + 1.94 L-Methionine + 0.01 Phosphatidylananine_SA + 0.89 Phosphatidylethanolamine (ecoli) + 2.31 Phosphatidylglycerol (Ecoli) + 0.01 Phosphatidylglycine_SA + 3.33 L-Phenylalanine + 0.01 Phosphatidylleucine_SA + 0.15 Phosphatidyllysine_SA + 2.12 L-Proline + 2.6 L-Serine + 2.86 minor teichoic acid (acetylgalactosamine glucose phosphate, n=30) + 2.54 L-Threonine + 1.27 L-Tryptophan + 2.3 L-Tyrosine + 1.78 UDP-N-acetylmuramate + 2.39 UMP + 4.12 L-Valine → 20 ADP + 20 H+ + 20 Phosphate in the cytosol. SA biomass 3 without ions, no gene assigned. Closed in the default model.
- 0.42 1,2-Diacylglycerol (E.coli) + 1.27 LL-2,6-Diaminoheptanedioate + 0.01 SA Free Fatty Acids + 0.38 N-Acetyl-D-glucosamine + 1.22 N-Acetyl-D-glucosamine 1-phosphate + 6.6 L-Alanine + 3.11 AMP + 3.88 L-Arginine + 4.48 L-Asparagine + 4.48 L-Aspartate + 20000 ATP + 2.51 Cardiolipin (Ecoli) + 2.2 CMP + 0.79 L-Cysteine + 0.76 dAMP + 0.53 dCMP + 0.012068 Diglucosyl-diacylglycerol (SA) + 0.6 dGMP + 0.73 dTMP + 0.23 D-Glucosamine 1-phosphate + 0.38 D-Glucose + 5.3 Glucosyl Phosphoglycerol (SA) + 8.72 L-Glutamine + 9.68 L-Glutamate + 3.51 Glycine + 4.01 GMP + 20000 H2O + 1.45 L-Histidine + 4.06 L-Isoleucine + 5.21 L-Leucine + 5.45 L-Lysine + 1.94 L-Methionine + 0.01 Phosphatidylananine_SA + 0.89 Phosphatidylethanolamine (ecoli) + 2.31 Phosphatidylglycerol (Ecoli) + 0.01 Phosphatidylglycine_SA + 3.33 L-Phenylalanine + 0.01 Phosphatidylleucine_SA + 0.15 Phosphatidyllysine_SA + 2.12 L-Proline + 2.6 L-Serine + 2.86 minor teichoic acid (acetylgalactosamine glucose phosphate, n=30) + 2.54 L-Threonine + 1.27 L-Tryptophan + 2.3 L-Tyrosine + 1.78 UDP-N-acetylmuramate + 2.39 UMP + 4.12 L-Valine → 20000 ADP + 20000 H+ + 20000 Phosphate in the cytosol. SA biomass 3 without ions, no gene assigned. Closed in the default model.
- 0.42 1,2-Daicylglycerol (Saureus) + 1.27 LL-2,6-Diaminoheptanedioate + 0.01 SA Free Fatty Acids + 0.38 N-Acetyl-D-glucosamine + 1.22 N-Acetyl-D-glucosamine 1-phosphate + 6.6 L-Alanine + 3.11 AMP + 3.88 L-Arginine + 4.48 L-Asparagine + 4.48 L-Aspartate + 20000 ATP + 2.51 Cardiolipin (Saureus) + 2.2 CMP + 0.79 L-Cysteine + 0.76 dAMP + 0.53 dCMP + 0.012068 Diglucosyl-diacylglycerol (SA) 2 + 0.6 dGMP + 0.73 dTMP + 0.23 D-Glucosamine 1-phosphate + 0.38 D-Glucose + 5.3 Glucosyl Phosphoglycerol (SA) + 8.72 L-Glutamine + 9.68 L-Glutamate + 3.51 Glycine + 4.01 GMP + 20000 H2O + 1.45 L-Histidine + 4.06 L-Isoleucine + 5.21 L-Leucine + 5.45 L-Lysine + 1.94 L-Methionine + 0.01 Phosphatidylalanine_SA2 + 0.89 Phosphatidylethanolamine (Saureus) + 2.31 Phosphatidylglycerol (Saureus) + 0.01 Phosphatidylglycine_SA2 + 3.33 L-Phenylalanine + 0.01 Phosphatidylleucine_SA2 + 0.15 Phosphatidyllysine_SA2 + 2.12 L-Proline + 2.6 L-Serine + 2.86 minor teichoic acid (acetylgalactosamine glucose phosphate, n=30) + 2.54 L-Threonine + 1.27 L-Tryptophan + 2.3 L-Tyrosine + 1.78 UDP-N-acetylmuramate + 2.39 UMP + 4.12 L-Valine → 20000 ADP + 20000 H+ + 20000 Phosphate in the cytosol. SA biomass 4 without ions, no gene assigned. Closed in the default model.
- 0.42 1,2-Daicylglycerol (Saureus) + 1.27 LL-2,6-Diaminoheptanedioate + 0.01 SA Free Fatty Acids + 0.38 N-Acetyl-D-glucosamine + 1.22 N-Acetyl-D-glucosamine 1-phosphate + 6.6 L-Alanine + 3.11 AMP + 3.88 L-Arginine + 4.48 L-Asparagine + 4.48 L-Aspartate + 20000 ATP + 2.51 Cardiolipin (Saureus) + 2.2 CMP + 0.79 L-Cysteine + 0.76 dAMP + 0.53 dCMP + 0.012068 Diglucosyl-diacylglycerol (SA) 2 + 0.6 dGMP + 0.73 dTMP + 0.23 D-Glucosamine 1-phosphate + 5.3 Glucosyl Phosphoglycerol (SA) + 8.72 L-Glutamine + 9.68 L-Glutamate + 3.51 Glycine + 4.01 GMP + 20000 H2O + 1.45 L-Histidine + 4.06 L-Isoleucine + 5.21 L-Leucine + 5.45 L-Lysine + 1.94 L-Methionine + 0.01 Phosphatidylalanine_SA2 + 0.89 Phosphatidylethanolamine (Saureus) + 2.31 Phosphatidylglycerol (Saureus) + 0.01 Phosphatidylglycine_SA2 + 3.33 L-Phenylalanine + 0.01 Phosphatidylleucine_SA2 + 0.15 Phosphatidyllysine_SA2 + 2.12 L-Proline + 2.6 L-Serine + 2.86 minor teichoic acid (acetylgalactosamine glucose phosphate, n=30) + 2.54 L-Threonine + 1.27 L-Tryptophan + 2.3 L-Tyrosine + 1.78 UDP-N-acetylmuramate + 2.39 UMP + 4.12 L-Valine → 20000 ADP + 20000 H+ + 20000 Phosphate in the cytosol. SA biomass 5 without ions, no gene assigned. Closed in the default model.
- 0.42 1,2-Daicylglycerol (Saureus) + 1.27 LL-2,6-Diaminoheptanedioate + 0.01 SA Free Fatty Acids + 0.38 N-Acetyl-D-glucosamine + 1.22 N-Acetyl-D-glucosamine 1-phosphate + 6.6 L-Alanine + 3.11 AMP + 3.88 L-Arginine + 4.48 L-Asparagine + 4.48 L-Aspartate + 20000 ATP + 2.51 Cardiolipin (Saureus) + 2.2 CMP + 0.79 L-Cysteine + 0.76 dAMP + 0.53 dCMP + 0.012068 Diglucosyl-diacylglycerol (SA) 2 + 0.6 dGMP + 0.73 dTMP + 0.23 D-Glucosamine 1-phosphate + 5.3 Glucosyl Phosphoglycerol (SA) + 8.72 L-Glutamine + 9.68 L-Glutamate + 3.51 Glycine + 4.01 GMP + 20000 H2O + 0.01 Heme O + 1.45 L-Histidine + 4.06 L-Isoleucine + 5.21 L-Leucine + 5.45 L-Lysine + 1.94 L-Methionine + 0.01 Phosphatidylalanine_SA2 + 0.89 Phosphatidylethanolamine (Saureus) + 2.31 Phosphatidylglycerol (Saureus) + 0.01 Phosphatidylglycine_SA2 + 3.33 L-Phenylalanine + 0.01 Phosphatidylleucine_SA2 + 0.15 Phosphatidyllysine_SA2 + 2.12 L-Proline + 0.01 Putrescine + 2.6 L-Serine + 0.01 Siroheme + 0.01 Spermidine + 2.86 minor teichoic acid (acetylgalactosamine glucose phosphate, n=30) + 2.54 L-Threonine + 1.27 L-Tryptophan + 2.3 L-Tyrosine + 1.78 UDP-N-acetylmuramate + 2.39 UMP + 4.12 L-Valine → 20000 ADP + 20000 H+ + 20000 Phosphate in the cytosol. SA biomass 6 without ions, no gene assigned. Closed in the default model.
- 0.42 1,2-Daicylglycerol (Saureus) + 1.27 LL-2,6-Diaminoheptanedioate + 0.01 SA Free Fatty Acids + 0.38 N-Acetyl-D-glucosamine + 1.22 N-Acetyl-D-glucosamine 1-phosphate + 6.6 L-Alanine + 3.11 AMP + 3.88 L-Arginine + 4.48 L-Asparagine + 4.48 L-Aspartate + 20000 ATP + 2.51 Cardiolipin (Saureus) + 2.2 CMP + 0.79 L-Cysteine + 0.76 dAMP + 0.53 dCMP + 0.012068 Diglucosyl-diacylglycerol (SA) 2 + 0.6 dGMP + 0.73 dTMP + 0.23 D-Glucosamine 1-phosphate + 5.3 Glucosyl Phosphoglycerol (SA) + 8.72 L-Glutamine + 9.68 L-Glutamate + 3.51 Glycine + 4.01 GMP + 20000 H2O + 1.45 L-Histidine + 4.06 L-Isoleucine + 5.21 L-Leucine + 5.45 L-Lysine + 1.94 L-Methionine + 0.01 Phosphatidylalanine_SA2 + 0.89 Phosphatidylethanolamine (Saureus) + 2.31 Phosphatidylglycerol (Saureus) + 0.01 Phosphatidylglycine_SA2 + 3.33 L-Phenylalanine + 0.01 Phosphatidylleucine_SA2 + 0.15 Phosphatidyllysine_SA2 + 2.12 L-Proline + 0.01 Putrescine + 2.6 L-Serine + 0.01 Spermidine + 2.86 minor teichoic acid (acetylgalactosamine glucose phosphate, n=30) + 2.54 L-Threonine + 1.27 L-Tryptophan + 2.3 L-Tyrosine + 1.78 UDP-N-acetylmuramate + 2.39 UMP + 4.12 L-Valine → 20000 ADP + 20000 H+ + 20000 Phosphate in the cytosol. SA biomass 6 without ions, no gene assigned. Closed in the default model.
- 0.01 10-Formyltetrahydrofolate + 0.42 1,2-Daicylglycerol (Saureus) + 1.27 LL-2,6-Diaminoheptanedioate + 0.01 SA Free Fatty Acids + 0.38 N-Acetyl-D-glucosamine + 1.22 N-Acetyl-D-glucosamine 1-phosphate + 6.6 L-Alanine + 3.11 AMP + 3.88 L-Arginine + 4.48 L-Asparagine + 4.48 L-Aspartate + 20000 ATP + 2.51 Cardiolipin (Saureus) + 2.2 CMP + 0.79 L-Cysteine + 0.76 dAMP + 0.53 dCMP + 0.012068 Diglucosyl-diacylglycerol (SA) 2 + 0.6 dGMP + 0.73 dTMP + 0.01 FAD + 0.23 D-Glucosamine 1-phosphate + 5.3 Glucosyl Phosphoglycerol (SA) + 8.72 L-Glutamine + 9.68 L-Glutamate + 3.51 Glycine + 4.01 GMP + 20000 H2O + 0.01 Heme O + 1.45 L-Histidine + 4.06 L-Isoleucine + 5.21 L-Leucine + 5.45 L-Lysine + 1.94 L-Methionine + 0.01 5,10-Methylenetetrahydrofolate + 0.01 NAD+ + 0.01 NADP+ + 0.01 Phosphatidylalanine_SA2 + 0.89 Phosphatidylethanolamine (Saureus) + 2.31 Phosphatidylglycerol (Saureus) + 0.01 Phosphatidylglycine_SA2 + 3.33 L-Phenylalanine + 0.01 Phosphatidylleucine_SA2 + 0.15 Phosphatidyllysine_SA2 + 2.12 L-Proline + 0.01 Putrescine + 2.6 L-Serine + 0.01 Siroheme + 0.01 Spermidine + 2.86 minor teichoic acid (acetylgalactosamine glucose phosphate, n=30) + 0.01 5,6,7,8-Tetrahydrofolate + 2.54 L-Threonine + 1.27 L-Tryptophan + 2.3 L-Tyrosine + 1.78 UDP-N-acetylmuramate + 2.39 UMP + 4.12 L-Valine → 20000 ADP + 20000 H+ + 20000 Phosphate in the cytosol. SA biomass 7 without ions, no gene assigned. Closed in the default model.
- 0.01 10-Formyltetrahydrofolate + 0.42 1,2-Daicylglycerol (Saureus) + 1.27 LL-2,6-Diaminoheptanedioate + 0.01 SA Free Fatty Acids + 0.38 N-Acetyl-D-glucosamine + 1.22 N-Acetyl-D-glucosamine 1-phosphate + 6.6 L-Alanine + 3.11 AMP + 3.88 L-Arginine + 4.48 L-Asparagine + 4.48 L-Aspartate + 20000 ATP + 2.51 Cardiolipin (Saureus) + 2.2 CMP + 0.79 L-Cysteine + 0.76 dAMP + 0.53 dCMP + 0.012068 Diglucosyl-diacylglycerol (SA) 2 + 0.6 dGMP + 0.73 dTMP + 0.01 FAD + 0.23 D-Glucosamine 1-phosphate + 5.3 Glucosyl Phosphoglycerol (SA) + 8.72 L-Glutamine + 9.68 L-Glutamate + 3.51 Glycine + 4.01 GMP + 20000 H2O + 1.45 L-Histidine + 4.06 L-Isoleucine + 5.21 L-Leucine + 5.45 L-Lysine + 1.94 L-Methionine + 0.01 5,10-Methylenetetrahydrofolate + 0.01 NAD+ + 0.01 NADP+ + 0.01 Phosphatidylalanine_SA2 + 0.89 Phosphatidylethanolamine (Saureus) + 2.31 Phosphatidylglycerol (Saureus) + 0.01 Phosphatidylglycine_SA2 + 3.33 L-Phenylalanine + 0.01 Phosphatidylleucine_SA2 + 0.15 Phosphatidyllysine_SA2 + 2.12 L-Proline + 0.01 Putrescine + 2.6 L-Serine + 0.01 Spermidine + 2.86 minor teichoic acid (acetylgalactosamine glucose phosphate, n=30) + 0.01 5,6,7,8-Tetrahydrofolate + 2.54 L-Threonine + 1.27 L-Tryptophan + 2.3 L-Tyrosine + 1.78 UDP-N-acetylmuramate + 2.39 UMP + 4.12 L-Valine → 20000 ADP + 20000 H+ + 20000 Phosphate in the cytosol. SA biomass 7 without ions, no gene assigned. Closed in the default model.
- 0.01 10-Formyltetrahydrofolate + 0.42 1,2-Daicylglycerol (Saureus) + 1.27 LL-2,6-Diaminoheptanedioate + 0.01 SA Free Fatty Acids + 0.38 N-Acetyl-D-glucosamine + 1.22 N-Acetyl-D-glucosamine 1-phosphate + 6.6 L-Alanine + 3.11 AMP + 3.88 L-Arginine + 4.48 L-Asparagine + 4.48 L-Aspartate + 20000 ATP + 2.51 Cardiolipin (Saureus) + 2.2 CMP + 0.79 L-Cysteine + 0.76 dAMP + 0.53 dCMP + 0.012068 Diglucosyl-diacylglycerol (SA) 2 + 0.6 dGMP + 0.73 dTMP + 0.01 FAD + 0.23 D-Glucosamine 1-phosphate + 5.3 Glucosyl Phosphoglycerol (SA) + 8.72 L-Glutamine + 9.68 L-Glutamate + 3.51 Glycine + 4.01 GMP + 20000 H2O + 0.01 Heme O + 1.45 L-Histidine + 4.06 L-Isoleucine + 5.21 L-Leucine + 5.45 L-Lysine + 1.94 L-Methionine + 0.01 5,10-Methylenetetrahydrofolate + 0.01 NAD+ + 0.01 NADP+ + 0.01 Phosphatidylalanine_SA2 + 0.89 Phosphatidylethanolamine (Saureus) + 2.31 Phosphatidylglycerol (Saureus) + 0.01 Phosphatidylglycine_SA2 + 3.33 L-Phenylalanine + 0.01 Phosphatidylleucine_SA2 + 0.15 Phosphatidyllysine_SA2 + 2.12 L-Proline + 0.01 Putrescine + 2.6 L-Serine + 0.01 Siroheme + 0.01 Spermidine + 2.86 minor teichoic acid (acetylgalactosamine glucose phosphate, n=30) + 0.01 5,6,7,8-Tetrahydrofolate + 0.01 Thiamin + 2.54 L-Threonine + 1.27 L-Tryptophan + 2.3 L-Tyrosine + 1.78 UDP-N-acetylmuramate + 2.39 UMP + 4.12 L-Valine → 20000 ADP + 20000 H+ + 20000 Phosphate in the cytosol. SA biomass 8 without ions, no gene assigned.
- 6.6 L-Alanine + 3.88 L-Arginine + 4.48 L-Asparagine + 4.48 L-Aspartate + 0.79 L-Cysteine + 8.72 L-Glutamine + 8.72 L-Glutamate + 3.51 Glycine + 1.45 L-Histidine + 4.06 L-Isoleucine + 5.21 L-Leucine + 5.45 L-Lysine + 1.94 L-Methionine + 3.33 L-Phenylalanine + 2.12 L-Proline + 2.6 L-Serine + 2.54 L-Threonine + 1.27 L-Tryptophan + 2.3 L-Tyrosine + 4.12 L-Valine → H2O in the cytosol. SA biomass only amino acids, no gene assigned. Closed in the default model.
- H+ + Ornithine → CO2 + Putrescine in the cytosol. Ornithine Decarboxylase (EC 4.1.1.17), encoded by SA0439.
- Ornithine [cytosol] + Putrescine [extraorganism] ⇌ Ornithine [extraorganism] + Putrescine [cytosol]. putrescine/ornithine antiporter, encoded by SA1270.
- ATP [cytosol] + H2O [cytosol] + Ornithine [extraorganism] → ADP [cytosol] + H+ [cytosol] + Ornithine [cytosol] + Phosphate [cytosol]. ornithine transport via ABC system (EC 3.6.3.21), encoded by SA2202 and SA2200 and SA2201.
- 2-Oxoglutarate + Ornithine → L-Glutamate + L-Glutamate 5-semialdehyde in the cytosol. ornithine transaminase (EC 2.6.1.13), encoded by SA0818.
- ATP + L-Glutamate + 5,6,7,8-Tetrahydrofolate ⇌ ADP + H+ + Phosphate + Tetrahydrofolyl-[Glu](2) in the cytosol. Tetrahydrofolate:L-glutamate gamma-ligase (ADP-forming) (EC 6.3.2.17), encoded by SA1487.
- 2-Oxoglutarate + L-Tyrosine ⇌ 3-(4-Hydroxyphenyl)pyruvate + L-Glutamate in the cytosol. tyrosine transaminase (EC 2.6.1.5), encoded by SA0679 or SA2469.
- 2-Oxoglutarate + L-Valine ⇌ 3-Methyl-2-oxobutanoate + L-Glutamate in the cytosol. valine transaminase (EC 2.6.1.42), encoded by SA0512.
- 3-Methyl-2-oxobutanoate + H+ + Lipoamide ⇌ S-(2-Methylpropanoyl)-dihydrolipoamide + CO2 in the cytosol. _3-Methyl-2-oxobutanoate:lipoamide oxidoreductase(decarboxylating and acceptor-2-methylpropanoylating) (EC 1.2.4.4), encoded by (SA1348) and (SA1347).
- 3-Methyl-2-oxobutanoate + H2O + 5,10-Methylenetetrahydrofolate → 2-Dehydropantoate + 5,6,7,8-Tetrahydrofolate in the cytosol. _3-methyl-2-oxobutanoate hydroxymethyltransferase (EC 2.1.2.11), encoded by SA2392.
- S-Aminomethyldihydrolipoylprotein + 5,6,7,8-Tetrahydrofolate → Dihydrolipolprotein + 5,10-Methylenetetrahydrofolate + Ammonium in the cytosol. glycine cleavage complex (EC 2.1.2.10), encoded by (SA1367) and (SA0760).
- 5,10-Methylenetetrahydrofolate + NADP+ ⇌ 5,10-Methenyltetrahydrofolate + NADPH in the cytosol. methylenetetrahydrofolate dehydrogenase (NADP) (EC 1.5.1.5), encoded by SA0915.
- H2O + 5,10-Methenyltetrahydrofolate ⇌ 10-Formyltetrahydrofolate + H+ in the cytosol. methenyltetrahydrofolate cyclohydrolase (EC 3.5.4.9), encoded by SA1553.
- dUMP + 5,10-Methylenetetrahydrofolate → 7,8-Dihydrofolate + dTMP in the cytosol. thymidylate synthase (EC 2.1.1.45), encoded by (SA1260) or (SA0311).
- 3.11 AMP + 2.2 CMP + 0.76 dAMP + 0.53 dCMP + 0.6 dGMP + 0.73 dTMP + 4.01 GMP + 2.39 UMP → H2O in the cytosol. SA biomass only nucleutides, no gene assigned. Closed in the default model.
- L-Serine + 5,6,7,8-Tetrahydrofolate → Glycine + H2O + 5,10-Methylenetetrahydrofolate in the cytosol. glycine hydroxymethyltransferase (EC 2.1.2.1), encoded by SA1915.
- Glycine + H+ + Lipoylprotein → S-Aminomethyldihydrolipoylprotein + CO2 in the cytosol. glycine-cleavage complex (EC 1.4.4.2), encoded by SA1366 and SA1365.
- ATP + Glycine + tRNA(Gly) → AMP + Glycyl-tRNA(Gly) + Diphosphate in the cytosol. Glycyl-tRNA synthetase (EC 6.1.1.14), encoded by SA1394.
- N-Benzoylglycine + H2O ⇌ Benzoate + Glycine in the cytosol. N-Benzoylglycine amidohydrolase (EC 3.5.1.32), encoded by SA1230.
- 1241 3-Phospho-D-glycerate + 2097 Acetyl-CoA + 1236 2-Oxoglutarate + 35115 ATP + 397 D-Erythrose 4-phosphate + 428 Glyceraldehyde 3-phosphate + 712 D-Glucose 6-phosphate + 542 Glycine + 14405 NADPH + 8066 Ammonium + 1785 Oxaloacetate + 642 Phosphoenolpyruvate + 1640 Phosphate + 2994 Pyruvate + 445 alpha-D-Ribose 5-phosphate + 262 L-Serine + 195 Sulfate → 2852 CO2 + 3015 NADH in the cytosol. S Aureus Biomass based on B Subtilis precursors, no gene assigned. Closed in the default model.
- L-Threonine ⇌ Acetaldehyde + Glycine in the cytosol. Threonine Aldolase (EC 4.1.2.5), encoded by SA1154.
- Ethanol + NAD+ ⇌ Acetaldehyde + H+ + NADH in the cytosol. alcohol dehydrogenase (ethanol) (EC 1.1.1.1), encoded by SA0562.
- 3-Methyl-2-oxobutanoate + CoA + NAD+ → CO2 + Isobutyryl-CoA + NADH in the cytosol. _2-oxoisovalerate dehydrogenase (acylating; 3-methyl-2-oxobutanoate) (EC 1.2.1.25), encoded by (SA1348) and (SA1346) and (SA1347).
- S-Adenosylmethioninamine + Putrescine → 5-Methylthioadenosine + H+ + Spermidine in the cytosol. spermidine synthase (EC 2.5.1.16), no gene assigned.
- 2 H+ + H2O + Urea → CO2 + 2 Ammonium in the cytosol. urease (EC 3.5.1.5), encoded by (SA2083) and (SA2086) and (SA2084) and (SA2087) and (SA2088) and (SA2082) and (SA2085).
- L-Arginine + ATP + tRNA(Arg) → AMP + L-Arginyl-tRNA(Arg) + Diphosphate in the cytosol. Arginyl-tRNA synthetase (EC 6.1.1.19), encoded by SA0564.
- 2-Oxoglutarate + D-Alanine ⇌ D-Glutamate + Pyruvate in the cytosol. D-alanine transaminase (EC 2.6.1.21), encoded by SA1571.
- 2-Oxobutanoate + H+ + Pyruvate → (S)-2-Aceto-2-hydroxybutanoate + CO2 in the cytosol. _2-aceto-2-hydroxybutanoate synthase (EC 2.2.1.6), encoded by (SA1860) and (SA1859 or SA2008).
- L-Aspartate 4-semialdehyde + Pyruvate → 2,3-Dihydrodipicolinate + H+ + 2 H2O in the cytosol. dihydrodipicolinate synthase (EC 4.2.1.52), encoded by SA1227.
- 2,3-Dihydrodipicolinate + H+ + NADPH → NADP+ + 2,3,4,5-Tetrahydrodipicolinate in the cytosol. dihydrodipicolinate reductase (NADPH) (EC 1.3.1.26), encoded by SA1228.
- H2O + Succinyl-CoA + 2,3,4,5-Tetrahydrodipicolinate → CoA + N-Succinyl-2-L-amino-6-oxoheptanedioate in the cytosol. tetrahydrodipicolinate succinylase (EC 2.3.1.117), encoded by SA1229.
- L-Lactate + NAD+ ⇌ H+ + NADH + Pyruvate in the cytosol. L-lactate dehydrogenase (EC 1.1.1.27), encoded by (SA0232) or (SA2395).
- CoA + NAD+ + Pyruvate → Acetyl-CoA + CO2 + NADH in the cytosol. pyruvate dehydrogenase (EC 1.2.1, 1.2.1.51, 1.2.4.1), encoded by (SA0946) and (SA0944) and (SA0945).
- Acetyl-CoA + Decanoyl-CoA (n-C10:0CoA) ⇌ 3-Oxododecanoyl-CoA + CoA in the cytosol. acetyl-CoA C-acyltransferase (decanoyl-CoA) (r) (EC 2.3.1.16), encoded by SA0223 or SA0534.